A KEGG organism pathway
Organism: Bradyrhizobium sp. RDM4 (Prokaryotes > Bacteria > Alphaproteobacteria > Bradyrhizobium)
Derived from the reference map by orthology, which does not show that the pathway is active here.
Only part of this genome's gene assignments is listed here.

[Reactions]
CDP-diacylglycerol => Phosphatidylglycerophosphate. CDP-diacylglycerol + sn-Glycerol 3-phosphate <=> CMP + Phosphatidylglycerophosphate (R01801, EC 2.7.8.5). Catalysed by CDP-diacylglycerol---glycerol-3-phosphate 3-phosphatidyltransferase: pgsA (ACKN7S_13665).
CDP-diacylglycerol => Phosphatidylcholine. CDP-diacylglycerol + Choline <=> CMP + Phosphatidylcholine (R05794, EC 2.7.8.24). Catalysed by phosphatidylcholine synthase: pcsA (ACKN7S_29100).

Name of this pathway: Glycerophospholipid metabolism - Bradyrhizobium sp. RDM4
KEGG pathway brar00564
Class: Metabolism > Lipid metabolism
